Glycosaminoglycan degradation in Streptomyces cattleya (strain ATCC 35852 / DSM 46488 / JCM 4925 / NBRC 14057 / NRRL 8057)
Subsystem of Path2Models BMID000000140354, a genome-scale metabolic model of Streptomyces cattleya (strain ATCC 35852 / DSM 46488 / JCM 4925 / NBRC 14057 / NRRL 8057). It holds 2 reactions and 2 genes.
The model assigns no subsystems; reactions are grouped by the KEGG pathway of their KEGG reaction, so a group may be only a fragment of its pathway. Arrows are two-way because the pipeline did not curate directions.

1. R07809_c (MNXR17571_i), EC 3.2.1.52
   H2O + MNXM9280 <-> N-acetyl-D-galactosamine + MNXM9325  (intracellular)
   Genes: SCAT_1967 or SCAT_4499
   KEGG R07809

2. R07810_c (MNXR17572_i), EC 3.2.1.52
   H2O + MNXM7904 <-> N-acetyl-D-galactosamine + MNXM9325  (intracellular)
   Genes: SCAT_1967 or SCAT_4499
   KEGG R07810